One subsystem of AGORA2 Serratia liquefaciens ATCC 27592, a genome-scale metabolic model of Serratia liquefaciens ATCC 27592, version 2.01: 7 reactions and 11 genes.

1. Sulfate adenyltransferase, EC 2.7.7.4
   ATP + GTP + H2O + sulfate => 5-adenylyl sulfate(2-) + GDP + phosphate + Diphosphate  (cytosol)
   Genes: g.210587.CDS.273 and g.210587.CDS.42

2. sulfite reductase (NADPH2), EC 1.8.2.2
   3 H2O + Hydrogen sulfide + 3 NADP+ <=> 5 H+ + 3 NADPH + Sulfite  (cytosol)
   Genes: g.210587.CDS.519 and (g.210587.CDS.828 or g.210587.CDS.1108)

3. Thiosulfate Sulfurtransferase, EC 2.8.1.1
   hydrogen cyanide + thiosulfate(2-) <=> H+ + Sulfite + thiocyanate  (cytosol)
   Genes: g.210587.CDS.4132

4. Taurine dioxygenase, EC 1.14.11.17
   2-Oxoglutarate + O2 + Taurine => Aminoacetaldehyde + CO2 + H+ + Sulfite + Succinate  (cytosol)
   Genes: g.210587.CDS.4765

5. FMN-dependent monooxygenase taurine
   Reduced FMN + O2 + Taurine => Aminoacetaldehyde + FMN + H2O + H+ + Sulfite  (cytosol)
   Genes: g.210587.CDS.1645 or g.210587.CDS.1272

6. AMP,sulfite:thioredoxin-disulfide oxidoreductase(adenosine-5-phosphosulfate-forming), EC 1.8.4.10
   H2O + Phosphoadenosine phosphosulfate + Reduced thioredoxin => AMP + 2 H+ + phosphate + Sulfite + Oxidized thioredoxin  (cytosol)
   Genes: unknown gene and g.210587.CDS.609

7. Thioredoxin reductase (EC 1.8.1.9)
   H+ + NADPH + Oxidized thioredoxin <=> NADP+ + Reduced thioredoxin  (cytosol)
   Genes: g.210587.CDS.1209

Subsystem: Sulfur metabolism